Benzoate degradation in an organism or community that the file does not name
Subsystem of kegg_model (ArnaudBelcour/kegg2bipartitegraph), a genome-scale metabolic model of an organism or community that the file does not name. It holds 103 reactions and 129 genes.

1. 4-carboxy-2-hydroxymuconate semialdehyde hemiacetal:NADP+ 2-oxidoreductase (R04279)
   2-Hydroxy-2-hydropyrone-4,6-dicarboxylate + NADP+ => 2-Pyrone-4,6-dicarboxylate + NADPH + H+  (cytosol)
   Genes: K10219

2. 2-pyrone-4,6-dicarboxylate lactonohydrolase (R04277)
   2-Pyrone-4,6-dicarboxylate + H2O => (1E)-4-Oxobut-1-ene-1,2,4-tricarboxylate  (cytosol)
   Genes: K10221

3. 4-oxalomesaconate keto---enol-isomerase (R07839)
   (1E)-4-Oxobut-1-ene-1,2,4-tricarboxylate => (1E,3E)-4-Hydroxybuta-1,3-diene-1,2,4-tricarboxylate  (cytosol)
   Genes: K16514

4. 2-carboxy-2,5-dihydro-5-oxofuran-2-acetate lyase (decyclizing) (R03307)
   2-Carboxy-2,5-dihydro-5-oxofuran-2-acetate => 3-Carboxy-cis,cis-muconate  (cytosol)
   Genes: K01857

5. rxn03898 (R05622)
   Benzoate + NADPH + H+ + Oxygen => (1R,6S)-1,6-Dihydroxycyclohexa-2,4-diene-1-carboxylate + NADP+  (cytosol)
   Genes: K05549 or K05550 or K05784

6. (1R,6S)-1,6-dihydroxycyclohexa-2,4-diene-1-carboxylate:NAD+ oxidoreductase (decarboxylating) (R00813)
   (1R,6S)-1,6-Dihydroxycyclohexa-2,4-diene-1-carboxylate + NAD+ => Catechol + NADH + CO2 + H+  (cytosol)
   Genes: K05783

7. catechol:oxygen 2,3-oxidoreductase (decyclizing) (R00816)
   Catechol + Oxygen => 2-Hydroxymuconate semialdehyde  (cytosol)
   Genes: K00446 or K07104

8. rxn01994 (R02763)
   2-Hydroxymuconate semialdehyde + CO2 => 3-Carboxy-2-hydroxymuconate semialdehyde  (cytosol)
   Genes: K10622

9. 2-hydroxymuconate semialdehyde:NAD+ 6-oxidoreductase (R02762)
   2-Hydroxymuconate semialdehyde + NAD+ + H2O => 2-Hydroxymuconate + NADH + H+  (cytosol)
   Genes: K10217

10. 4-oxalocrotonate tautomerase (R03966)
   2-Hydroxymuconate => gamma-Oxalocrotonate  (cytosol)
   Genes: K01821

11. 4-oxalocrotonate carboxy-lyase (R02602)
   gamma-Oxalocrotonate => 2-Hydroxy-2,4-pentadienoate + CO2  (cytosol)
   Genes: K01617

12. 4-hydroxy-2-oxopentanoate hydro-lyase (2-oxopent-4-enoate-forming) (R02601)
   2-Hydroxy-2,4-pentadienoate + H2O => 4-Hydroxy-2-oxopentanoate  (cytosol)
   Genes: K02554 or K18364

13. 2-hydroxymuconate-semialdehyde formylhydrolase (R02604)
   2-Hydroxy-2,4-pentadienoate + Formate => 2-Hydroxymuconate semialdehyde + H2O  (cytosol)
   Genes: K10216

14. rxn02948 (R04223)
   gamma-Oxalocrotonate + H2O => 4-Hydroxy-2-oxopentanoate + CO2  (cytosol)

15. catechol:oxygen 1,2-oxidoreductase(decyclizing) (R00817)
   Catechol + Oxygen => cis,cis-Muconate  (cytosol)
   Genes: K03381

16. 2,5-dihydro-5-oxofuran-2-acetate lyase (decyclizing) (R06989)
   cis,cis-Muconate => (S)-5-Oxo-2,5-dihydrofuran-2-acetate  (cytosol)
   Genes: K01856

17. (S)-5-oxo-2,5-dihydrofuran-2-acetate delta3-delat2-isomerase (R06990)
   (S)-5-Oxo-2,5-dihydrofuran-2-acetate => 2-Oxo-2,3-dihydrofuran-5-acetate  (cytosol)
   Genes: K03464

18. 4-carboxymethylbut-3-en-4-olide enol-lactonohydrolase (R02991)
   2-Oxo-2,3-dihydrofuran-5-acetate + H2O => 3-Oxoadipate  (cytosol)
   Genes: K01055 or K14727

19. succinyl-CoA:3-oxoadipate CoA-transferase (R02990)
   Succinyl-CoA + 3-Oxoadipate => Succinate + 3-Oxoadipyl-CoA  (cytosol)
   Genes: K01031 or K01032

20. 3-oxoadipate:acetyl-CoA acetyltransferase (R13360)
   3-Oxoadipate + Acetyl-CoA => Acetoacetate + Succinyl-CoA  (cytosol)
   Genes: K27848

21. succinyl-CoA:acetyl-CoA C-acyltransferase; (R00829)
   Succinyl-CoA + Acetyl-CoA => CoA + 3-Oxoadipyl-CoA  (cytosol)
   Genes: K00632 or K02615 or K07823

22. succinyl-CoA---cyclohexane-1-carboxylate CoA-transferase (R13299)
   Succinyl-CoA + Cyclohexane-1-carboxylate => Succinate + Cyclohexane-1-carbonyl-CoA  (cytosol)
   Genes: K27540

23. cyclohexane-1-carbonyl-CoA:electron transfer flavoprotein oxidoreductase (R10601)
   Cyclohexane-1-carbonyl-CoA + Electron-transferring flavoprotein => Cyclohex-1-ene-1-carbonyl-CoA + Reduced electron-transferring flavoprotein  (cytosol)
   Genes: K19067

24. rxn03879 (R05600)
   Cyclohex-1-ene-1-carbonyl-CoA + H2O => 2-Hydroxycyclohexane-1-carbonyl-CoA  (cytosol)
   Genes: K07534

25. rxn03864 (R05582)
   2-Hydroxycyclohexane-1-carbonyl-CoA + NAD+ => 2-Oxocyclohexane-1-carbonyl-CoA + NADH + H+  (cytosol)
   Genes: K07535

26. rxn03871 (R05592)
   2-Oxocyclohexane-1-carbonyl-CoA + H2O => Pimeloyl-CoA  (cytosol)
   Genes: K07536

27. pimeloyl-CoA:NAD+ oxidoreductase (R05311)
   Pimeloyl-CoA + NAD+ => 6-Carboxyhex-2-enoyl-CoA + NADH + H+  (cytosol)
   Genes: K04118 or K28556

28. dicarboxylate enoyl-coa hydratase (c7:0) (R05601)
   6-Carboxyhex-2-enoyl-CoA + H2O => 3-Hydroxypimeloyl-CoA  (cytosol)

29. 3-hydroxypimeloyl-CoA:NAD+ oxidoreductase (R05305)
   3-Hydroxypimeloyl-CoA + NAD+ => 3-Oxopimeloyl-CoA + NADH + H+  (cytosol)
   Genes: K01782 or K01825 or K07516

30. dicarboxylate 3oxoacyl-coa thiolase (c7:0) (R05586)
   3-Oxopimeloyl-CoA + CoA => Glutaryl-CoA + Acetyl-CoA  (cytosol)
   Genes: K00632

31. acetyl-CoA:acetyl-CoA C-acetyltransferase (R00238)
   2 Acetyl-CoA => CoA + Acetoacetyl-CoA  (cytosol)
   Genes: K00626 or K00632 or K07508 or K07509 or K07513

32. glutaryl-CoA:electron-transfer flavoprotein 2,3-oxidoreductase (decarboxylating) (R02488)
   Glutaryl-CoA + Electron-transferring flavoprotein => Crotonoyl-CoA + Reduced electron-transferring flavoprotein + CO2  (cytosol)
   Genes: K00252

33. glutaryl-CoA:(acceptor) 2,3-oxidoreductase (non-decarboxylating) (R05579)
   Glutaryl-CoA + Acceptor => Glutaconyl-1-CoA + Reduced acceptor  (cytosol)
   Genes: K16173

34. 3-hydroxybenzoate,hydrogen-donor:oxygen oxidoreduxtase (2-hydroxylating) (R01508)
   3-Hydroxybenzoate + Reduced acceptor + Oxygen => 2,3-Dihydroxybenzoate + Acceptor + H2O  (cytosol)

35. rxn06944 (R05619)
   Cyclohexane-1-carbonyl-CoA + Acceptor => Cyclohex-1-ene-1-carbonyl-CoA + Reduced acceptor  (cytosol)
   Genes: K04117

36. R10961
   Benzoyl-CoA + Reduced acceptor => Cyclohexa-1,5-diene-1-carbonyl-CoA + Acceptor  (cytosol)
   Genes: K19515 or K19516

37. 6-hydroxycyclohex-1-ene-1-carbonyl-CoA hydro-lyase (cyclohexa-1,5-diene-1-carbonyl-CoA-forming) (R05597)
   Cyclohexa-1,5-diene-1-carbonyl-CoA + H2O => 6-Hydroxycyclohex-1-ene-1-carbonyl-CoA  (cytosol)
   Genes: K07537

38. 6-hydroxycyclohex-1-ene-1-carbonyl-CoA:NAD+ 6-oxidoreductase (R05581)
   6-Hydroxycyclohex-1-ene-1-carbonyl-CoA + NAD+ => 6-Oxocyclohex-1-ene-1-carbonyl-CoA + NADH + H+  (cytosol)
   Genes: K07538

39. 6-oxocyclohex-1-ene-1-carbonyl-CoA hydrolase (decyclizing) (R05594)
   6-Oxocyclohex-1-ene-1-carbonyl-CoA + 2 H2O => 3-Hydroxypimeloyl-CoA  (cytosol)
   Genes: K07539

40. rxn03888 (R05609)
   Cyclohexa-1,5-diene-1-carbonyl-CoA => Cyclohexa-2,5-diene-1-carbonyl-CoA  (cytosol)

41. rxn03889 (R05610)
   Cyclohexa-1,5-diene-1-carbonyl-CoA => Cyclohexa-1,4-diene-1-carbonyl-CoA  (cytosol)

42. 4-methoxybenzoate,hydrogen-donor:oxygen oxidoreductase (O-demethylating) (R01306)
   4-Methoxybenzoate + Reduced acceptor + Oxygen => 4-Hydroxybenzoate + Formaldehyde + Acceptor + H2O  (cytosol)
   Genes: K22553

43. 4-hydroxybenzoate,NADH:oxygen oxidoreductase (1-hydroxylating, decarboxylating) (R01297)
   4-Hydroxybenzoate + Oxygen + NADH + H+ => Hydroquinone + CO2 + NAD+ + H2O  (cytosol)

44. 4-hydroxybenzoate,NADH:oxygen oxidoreductase (3-hydroxylating) (R01296)
   4-Hydroxybenzoate + Oxygen + NADH + H+ => 3,4-Dihydroxybenzoate + NAD+ + H2O  (cytosol)

45. protocatechuate,NADPH:oxygen oxidoreductase (1-hydroxylating, decarboxylating) (R01630)
   3,4-Dihydroxybenzoate + Oxygen + NADPH + H+ => Benzene-1,2,4-triol + CO2 + NADP+ + H2O  (cytosol)

46. benzene-1,2,4-triol:oxygen 1,2-oxidoreductase (decyclizing) (R04061)
   Benzene-1,2,4-triol + Oxygen => 3-Hydroxy-cis,cis-muconate  (cytosol)
   Genes: K04098

47. protocatechuate:oxygen 4,5-oxidoreductase (decyclizing) (R01632)
   3,4-Dihydroxybenzoate + Oxygen => 4-Carboxy-2-hydroxymuconate semialdehyde  (cytosol)
   Genes: K04100 or K04101

48. rxn11610 (R04488)
   4-Carboxy-2-hydroxymuconate semialdehyde + H2O => 4-Methylene-2-oxoglutarate + Formate  (cytosol)

49. protocatechuate,NADH:oxygen oxidoreductase (1-hydroxylating, decarboxylating) (R01629)
   3,4-Dihydroxybenzoate + Oxygen + NADH + H+ => Benzene-1,2,4-triol + CO2 + NAD+ + H2O  (cytosol)

50. protocatechuate:oxygen 3,4-oxidoreductase (decyclizing) (R01631)
   3,4-Dihydroxybenzoate + Oxygen => 3-Carboxy-cis,cis-muconate  (cytosol)
   Genes: K00448 or K00449

51. 3,4-dihydroxybenzoate carboxy-lyase (catechol-forming); (R00822)
   3,4-Dihydroxybenzoate => Catechol + CO2  (cytosol)

52. 4-hydroxybenzoate:CoA ligase (AMP-forming) (R01300)
   ATP + 4-Hydroxybenzoate + CoA => AMP + Diphosphate + 4-Hydroxybenzoyl-CoA  (cytosol)
   Genes: K04105 or K20458

53. 4-hydroxybenzoyl-CoA hydrolase (R01301)
   4-Hydroxybenzoyl-CoA + H2O => 4-Hydroxybenzoate + CoA  (cytosol)
   Genes: K01075

54. 4-hydroxybenzoate,NADPH:oxygen oxidoreductase (3-hydroxylating) (R01298)
   4-Hydroxybenzoate + Oxygen + NADPH + H+ => 3,4-Dihydroxybenzoate + NADP+ + H2O  (cytosol)
   Genes: K00481

55. 4-hydroxybenzoate,NADPH:oxygen oxidoreductase (1-hydroxylating, decarboxylating) (R01299)
   4-Hydroxybenzoate + Oxygen + NADPH + H+ => Hydroquinone + CO2 + NADP+ + H2O  (cytosol)

56. benzoyl-CoA:acceptor oxidoreductase (R05316)
   4-Hydroxybenzoyl-CoA + Reduced ferredoxin => Benzoyl-CoA + Oxidized ferredoxin + H2O  (cytosol)
   Genes: K04107 or K04108 or K04109

57. cyclohexa-1,5-diene-1-carbonyl-CoA:ferredoxin oxidoreductase (aromatizing, ATP-forming) (R02451)
   Benzoyl-CoA + Reduced ferredoxin + 2 ATP + 2 H2O => Cyclohexa-1,5-diene-1-carbonyl-CoA + Oxidized ferredoxin + 2 Orthophosphate + 2 ADP  (cytosol)
   Genes: K04112 or K04113 or K04114 or K04115

58. benzoyl-CoA,NADPH:oxygen oxidoreductase (2,3-epoxydizing) (R09555)
   Benzoyl-CoA + NADPH + H+ + Oxygen => 2,3-Epoxy-2,3-dihydrobenzoyl-CoA + NADP+ + H2O  (cytosol)
   Genes: K15511 or K15512

59. 2,3-epoxy-2,3-dihydrobenzoyl-CoA (3Z)-6-oxohex-3-enoyl-CoA-lyase (formate-forming) (R09556)
   2,3-Epoxy-2,3-dihydrobenzoyl-CoA + 2 H2O => 3,4-Didehydroadipyl-CoA semialdehyde + Formate  (cytosol)
   Genes: K15513

60. 3,4-didehydroadipyl-CoA semialdehyde:NADP+ oxidoreductase (R09554)
   3,4-Didehydroadipyl-CoA semialdehyde + NADP+ + H2O => 3,4-Didehydroadipyl-CoA + NADPH + H+  (cytosol)
   Genes: K15514

61. R11769
   3,4-Didehydroadipyl-CoA => 5-Carboxy-2-pentenoyl-CoA  (cytosol)

62. cyclohex-1-ene-1-carbonyl-CoA:electron transfer flavoprotein oxidoreductase (R09252)
   Cyclohex-1-ene-1-carbonyl-CoA + Electron-transferring flavoprotein => Cyclohexa-1,5-diene-1-carbonyl-CoA + Reduced electron-transferring flavoprotein  (cytosol)
   Genes: K19066

63. 2,3-dihydroxybenzoate carboxy-lyase (R00821)
   2,3-Dihydroxybenzoate => Catechol + CO2  (cytosol)
   Genes: K14333

64. 2,3-dihydroxybenzoate:oxygen 3,4-oxidoreductase (decyclizing) (R01507)
   2,3-Dihydroxybenzoate + Oxygen => 3-Carboxy-2-hydroxymuconate semialdehyde  (cytosol)
   Genes: K10621

65. glutaconyl-1-CoA carboxy-lyase; (R03028)
   Glutaconyl-1-CoA => Crotonoyl-CoA + CO2  (cytosol)
   Genes: K01615 or K20509 or K23351 or K23352

66. 3-oxoadipate:NADP+ oxidoreductase (R02989)
   3-Oxoadipate + NADP+ => 2-Maleylacetate + NADPH + H+  (cytosol)
   Genes: K00217

67. rxn02746 (R03892)
   2-Maleylacetate => 3-Hydroxy-cis,cis-muconate  (cytosol)

68. 3-oxoadipate:NAD+ oxidoreductase (R02988)
   3-Oxoadipate + NAD+ => 2-Maleylacetate + NADH + H+  (cytosol)
   Genes: K00217

69. 2-aminobenzenesulfonate,NADH:oxygen oxidoreductase (2,3-hydroxylating, ammonia-forming) (R05156)
   2-Aminobenzenesulfonate + Oxygen + NADH + H+ => 3-Sulfocatechol + Ammonia + NAD+  (cytosol)
   Genes: K15766 or K15767

70. 2,3-dihydroxybenzenesulfonate 2,3-dioxygenase (R07795)
   3-Sulfocatechol + Oxygen + H2O => 2-Hydroxymuconate + Sulfite  (cytosol)
   Genes: K00446 or K07104

71. 4-carboxymuconolactone carboxy-lyase (R03470)
   2-Carboxy-2,5-dihydro-5-oxofuran-2-acetate => 2-Oxo-2,3-dihydrofuran-5-acetate + CO2  (cytosol)
   Genes: K01607 or K14727

72. benzoate,[reduced NADPH---hemoprotein reductase]:oxygen oxidoreductase (4-hydroxylating) (R01295)
   Benzoate + [Reduced NADPH---hemoprotein reductase] + Oxygen => 4-Hydroxybenzoate + [Oxidized NADPH---hemoprotein reductase] + H2O  (cytosol)
   Genes: K07824

73. (S)-3-hydroxybutanoyl-CoA:NADP+ oxidoreductase (R01976)
   (S)-3-Hydroxybutanoyl-CoA + NADP+ => Acetoacetyl-CoA + NADPH + H+  (cytosol)
   Genes: K00074

74. 4-hydroxy-4-methyl-2-oxoglutarate pyruvate-lyase (pyruvate-forming) (R00008)
   Parapyruvate => 2 Pyruvate  (cytosol)
   Genes: K10218

75. 4-hydroxy-2-oxopentanoate pyruvate-lyase (acetaldehyde-forming) (R00750)
   Acetaldehyde + Pyruvate => 4-Hydroxy-2-oxopentanoate  (cytosol)
   Genes: K01666 or K18365

76. 2,6-dihydroxybenzoate carboxy-lyase (R11353)
   2,6-Dihydroxybenzoate => Resorcinol + CO2  (cytosol)
   Genes: K20941

77. resorcinol,NADPH:oxogen oxidoreductase (2-hydroxylating) (R05249)
   Resorcinol + Oxygen + NADPH + H+ => Benzene-1,2,4-triol + NADP+ + H2O  (cytosol)
   Genes: K20943

78. resorcinol,FADH2:oxygen oxidoreductase (4-hydroxylating) (R11348)
   Resorcinol + FADH2 + Oxygen => Benzene-1,2,4-triol + FAD + H2O  (cytosol)
   Genes: K20942

79. resorcinol,NADH:oxygen oxidoreductase (4-hydroxylating) (R11347)
   Resorcinol + NADH + H+ + Oxygen => Benzene-1,2,4-triol + NAD+ + H2O  (cytosol)
   Genes: K20944

80. benzoate:CoA ligase (AMP-forming) (R01422)
   ATP + Benzoate + CoA => AMP + Diphosphate + Benzoyl-CoA  (cytosol)
   Genes: K04105 or K04110

81. benzene,NADH:oxygen oxidoreductase (R10042)
   Benzene + Oxygen + NADH + H+ => Phenol + NAD+ + H2O  (cytosol)
   Genes: K16242 or K16243 or K16244 or K16245 or K16246 or K16249

82. phenol,NADH:oxygen oxidoreductase (2-hydroxylating) (R10043)
   Phenol + Oxygen + NADH + H+ => Catechol + NAD+ + H2O  (cytosol)
   Genes: K16242 or K16243 or K16244 or K16245 or K16246 or K16249

83. 2-hydroxy-4-oxobutane-1,2,4-tricarboxylate 2,3-hydro-lyase (R04478)
   4-Carboxy-4-hydroxy-2-oxoadipate => (1E)-4-Oxobut-1-ene-1,2,4-tricarboxylate + H2O  (cytosol)
   Genes: K10220 or K16515

84. cis-4-hydroxycyclohexane-1-carboxylate:NAD+ 4-oxidoreductase (R13283)
   cis-4-Hydroxycyclohexane-1-carboxylate + NAD+ => 4-Oxocyclohexanecarboxylate + NADH + H+  (cytosol)
   Genes: K27499

85. 4-oxocyclohexane-1-carboxylate:oxygen oxidoreductase (4-oxocyclohex-2-ene-1-carboxylate-forming) (R13285)
   4-Oxocyclohexanecarboxylate + Oxygen => 4-Oxocyclohex-2-ene-1-carboxylate + Hydrogen peroxide  (cytosol)
   Genes: K27500

86. R13325
   4-Oxocyclohex-2-ene-1-carboxylate => 4-Oxocyclohex-2,5-dienecarboxylate  (cytosol)
   Genes: K27674

87. R13326
   4-Oxocyclohex-2,5-dienecarboxylate => 4-Hydroxybenzoate  (cytosol)

88. benzene,NADH:oxygene 1,2-oxidoreductase (R03543)
   Benzene + Oxygen + NADH + H+ => cis-1,2-Dihydrobenzene-1,2-diol + NAD+  (cytosol)
   Genes: K03268 or K16268 or K18089 or K18090

89. cis-1,2-dihydrobenzene-1,2-diol:NAD+ oxidoreductase (R00812)
   cis-1,2-Dihydrobenzene-1,2-diol + NAD+ => Catechol + NADH + H+  (cytosol)
   Genes: K16269

90. 2-Hydroxy-2-hydropyrone-4,6-dicarboxylate lyase (decyclizing) (R04489)
   2-Hydroxy-2-hydropyrone-4,6-dicarboxylate => 4-Carboxy-2-hydroxymuconate semialdehyde  (cytosol)

91. rxn01040 (R01427)
   Benzoate => 3-Hydroxybenzoate  (cytosol)

92. 3-hydroxybenzoate,NADH:oxygen oxidoreductase (6-hydroxylating) (R02589)
   3-Hydroxybenzoate + Oxygen + NADH + H+ => 2,5-Dihydroxybenzoate + NAD+ + H2O  (cytosol)
   Genes: K22270

93. 3-hydroxybenzoate,NADPH:oxygen oxidoreductase (4-hydroxylating) (R01628)
   3-Hydroxybenzoate + Oxygen + NADPH + H+ => 3,4-Dihydroxybenzoate + NADP+ + H2O  (cytosol)
   Genes: K19065

94. (S)-3-hydroxybutanoyl-CoA hydro-lyase (R03026)
   (S)-3-Hydroxybutanoyl-CoA => Crotonoyl-CoA + H2O  (cytosol)
   Genes: K01692 or K01715 or K01782 or K01825 or K07511 or K07514 or K07515 or K10527 or K13767 or K15016

95. 4-carboxy-4-hydroxy-2-oxoadipate oxaloacetate-lyase (pyruvate-forming) (R00350)
   4-Carboxy-4-hydroxy-2-oxoadipate => Oxaloacetate + Pyruvate  (cytosol)
   Genes: K10218

96. 3-carboxy-2,5-dihydro-5-oxofuran-2-acetate lyase (decyclizing) (R03308)
   3-Carboxy-2,5-dihydro-5-oxofuran-2-acetate => 3-Carboxy-cis,cis-muconate  (cytosol)
   Genes: K14334

97. benzoate 1,2-dioxygenase (R05621)
   Benzoate + NADH + H+ + Oxygen => (1R,6S)-1,6-Dihydroxycyclohexa-2,4-diene-1-carboxylate + NAD+  (cytosol)
   Genes: K05549 or K05550 or K05784

98. acetaldehyde:NAD+ oxidoreductase (CoA-acetylating) (R00228)
   Acetaldehyde + CoA + NAD+ => Acetyl-CoA + NADH + H+  (cytosol)
   Genes: K00132 or K04021 or K04072 or K04073 or K18366

99. 2-hydroxy-2-hydropyrone-4,6-dicarboxylate:NAD+ 6-oxidoreductase (R04278)
   2-Hydroxy-2-hydropyrone-4,6-dicarboxylate + NAD+ => 2-Pyrone-4,6-dicarboxylate + NADH + H+  (cytosol)
   Genes: K10219

100. cyclohexane-1-carboxylate,ferredoxin:oxygen oxidoreductase (4-trans-hydroxylating) (R13327)
   Cyclohexane-1-carboxylate + 2 Reduced ferredoxin + Oxygen + 2 H+ => trans-4-Hydroxycyclohexanecarboxylate + 2 Oxidized ferredoxin + H2O  (cytosol)
   Genes: K00529 or K04755 or K27672

101. trans-4-hydroxycyclohexanecarboxylate:NAD+ 4-oxidoreductase (R04307)
   trans-4-Hydroxycyclohexanecarboxylate + NAD+ => 4-Oxocyclohexanecarboxylate + NADH + H+  (cytosol)
   Genes: K27673

102. rxn03442 (R05078)
   Parapyruvate => 4-Methylene-2-oxoglutarate + H2O  (cytosol)

103. rxn03896 (R05620)
   Cyclohexane-1-carboxylate + CoA + ATP => Cyclohexane-1-carbonyl-CoA + AMP + Diphosphate  (cytosol)
   Genes: K04116